One subsystem of AGORA2 Helicobacter pylori GAM250T, a genome-scale metabolic model of Helicobacter pylori GAM250T, version 2.01: 3 reactions and 2 genes.
Reactions are grouped by the subsystem they have in other AGORA2 strains.

1. 6, 7-Dihydropteridine Reductase, EC 1.5.1.34
   6,7-dihydrobiopterin + proton + Nicotinamide adenine dinucleotide - reduced -> Nicotinamide adenine dinucleotide + 5,6,7,8-tetrahydrobiopterin  (cytoplasm)
   Genes: HMPREF1412_RS07735
   MetaNetX MNXR97436

2. GTP Cyclohydrolase I, EC 3.5.4.16
   GTP + Water -> 7,8-dihydroneopterin 3-triphosphate(4-) + Formate + proton  (cytoplasm)
   Genes: 1159040.3.605_1.peg
   Rhea 17476; KEGG R00424; MetaNetX MNXR100453

3. NADPH:6, 7-Dihydropteridine Oxidoreductase Ec:1.5.1.34
   6,7-dihydrobiopterin + proton + Nicotinamide adenine dinucleotide phosphate - reduced -> Nicotinamide adenine dinucleotide phosphate + 5,6,7,8-tetrahydrobiopterin  (cytoplasm)
   Genes: HMPREF1412_RS07735
   MetaNetX MNXR105334

Subsystem: Tetrahydrobiopterin metabolism